Transport, Outer Membrane Porin in an organism or community that the file does not name (part 2 of 2)
Subsystem of ecoli (brunosate21-a11y/Metabolic-Modeling-Workflow.), a genome-scale metabolic model of an organism or community that the file does not name. It holds 274 reactions and 13 genes.
The model file names no subsystems; reactions are grouped by the subsystem or pathway that their identifiers have in BiGG, VMH, KEGG or MetaCyc, so a group may be only a fragment of its pathway.

reaction | equation | compartment | EC | gene rule | PMID
GLYCAtex: D-glycerate transport via diffusion (extracellular to periplasm) | (R)-Glycerate [extracellular space] ⇌ (R)-Glycerate [periplasm] | several | - | NP_414776.1 or NP_415449.1 or NP_415895.1 or NP_416719.1 or YP_009518782.1 | -
GLYCLTtex: Glycolate transport via diffusion (extracellular to periplasm) | Glycolate [extracellular space] ⇌ Glycolate [periplasm] | several | - | NP_414776.1 or NP_415449.1 or NP_415895.1 or NP_416719.1 or YP_009518782.1 | -
GLYCtex: Glycerol transport via diffusion (extracellular to periplasm) | Glycerol [extracellular space] ⇌ Glycerol [periplasm] | several | - | NP_414776.1 or NP_415449.1 or NP_415895.1 or NP_416719.1 or NP_417096.1 or YP_009518782.1 or YP_026228.1 | -
GLYtex: Glycine transport via diffusion (extracellular to periplasm) | Glycine [extracellular space] ⇌ Glycine [periplasm] | several | - | NP_414776.1 or NP_415449.1 or NP_415895.1 or NP_416719.1 or YP_009518782.1 | -
GMPtex: GMP transport via diffusion (extracellular to periplasm) | GMP [extracellular space] ⇌ GMP [periplasm] | several | - | NP_414776.1 or NP_415449.1 or NP_415895.1 or NP_416719.1 or YP_009518782.1 | -
GSNtex: Guanosine transport via diffusion (extracellular to periplasm) | Guanosine [extracellular space] ⇌ Guanosine [periplasm] | several | - | NP_414776.1 or NP_415449.1 or NP_415895.1 or NP_416719.1 or YP_009518782.1 | -
GTHRDtex: Glutathione transport via diffusion (extracellular to periplasm) | Reduced glutathione [extracellular space] ⇌ Reduced glutathione [periplasm] | several | - | NP_414776.1 or NP_415449.1 or NP_415895.1 or NP_416719.1 or YP_009518782.1 | -
GTPtex: GTP transport via diffusion (extracellular to periplasm) | GTP [extracellular space] ⇌ GTP [periplasm] | several | - | NP_414776.1 or NP_415449.1 or NP_415895.1 or NP_416719.1 or YP_009518782.1 | -
H2O2tex: Hydrogen peroxide transport via diffusion (external) | Hydrogen peroxide [extracellular space] ⇌ Hydrogen peroxide [periplasm] | several | - | NP_414776.1 or NP_415449.1 or NP_415895.1 or NP_416719.1 or YP_009518782.1 (can also be spontaneous) | -
H2Otex: H2O transport via diffusion (extracellular to periplasm) | H2O [extracellular space] ⇌ H2O [periplasm] | several | - | NP_414776.1 or NP_415269.1 or NP_415449.1 or NP_415477.1 or NP_415835.1 or NP_415895.1 or NP_416719.1 or NP_417096.1 or NP_418311.1 or YP_009518782.1 or YP_026228.1 (can also be spontaneous) | -
H2Stex: H2s transport via diffusion (extracellular to periplasm) | Hydrogen sulfide [extracellular space] ⇌ Hydrogen sulfide [periplasm] | several | - | NP_414776.1 or NP_415449.1 or NP_415895.1 or NP_416719.1 or YP_009518782.1 | -
H2tex: Hydrogen transport via diffusion (extracellular to periplasm) | Hydrogen [extracellular space] ⇌ Hydrogen [periplasm] | several | - | NP_414776.1 or NP_415449.1 or NP_415895.1 or NP_416719.1 or NP_417096.1 or YP_009518782.1 or YP_026228.1 | -
HCINNMtex: 3-hydroxycinnamic acid transport via diffusion (extracellular to periplasm) | 3-hydroxycinnamic acid [extracellular space] ⇌ 3-hydroxycinnamic acid [periplasm] | several | - | NP_414776.1 or NP_415449.1 or NP_415895.1 or NP_416719.1 or YP_009518782.1 | -
HG2tex: Mercury (Hg+2) transport via diffusion (extracellular to periplasm) | Mercury charged 2 [extracellular space] ⇌ Mercury charged 2 [periplasm] | several | - | NP_414776.1 or NP_415449.1 or NP_415895.1 or NP_416719.1 or YP_009518782.1 | -
HIStex: L-histidine transport via diffusion (extracellular to periplasm) | L-Histidine [extracellular space] ⇌ L-Histidine [periplasm] | several | - | NP_414776.1 or NP_415449.1 or NP_415895.1 or NP_416719.1 or YP_009518782.1 | -
HOMtex: L-homoserine transport via diffusion (extracellular to periplasm) | L-Homoserine [extracellular space] ⇌ L-Homoserine [periplasm] | several | - | NP_414776.1 or NP_415449.1 or NP_415895.1 or NP_416719.1 or YP_009518782.1 | -
HPPPNtex: 3-(3-hydroxyphenyl)propionate transport via diffusion (extracellular to periplasm) | 3-(3-hydroxy-phenyl)propionate [extracellular space] ⇌ 3-(3-hydroxy-phenyl)propionate [periplasm] | several | - | NP_414776.1 or NP_415449.1 or NP_415895.1 or NP_416719.1 or YP_009518782.1 | -
HXAtex: Hexanoate transport via diffusion (extracellular to periplasm) | Hexanoate (n-C6:0) [extracellular space] ⇌ Hexanoate (n-C6:0) [periplasm] | several | - | NP_414776.1 or NP_415449.1 or NP_415895.1 or NP_416719.1 or YP_009518782.1 | -
HYXNtex: Hypoxanthine transport via diffusion (extracellular to periplasm) | Hypoxanthine [extracellular space] ⇌ Hypoxanthine [periplasm] | several | - | NP_414776.1 or NP_415449.1 or NP_415895.1 or NP_416719.1 or NP_417096.1 or YP_009518782.1 or YP_026228.1 | -
Htex: Proton transport via diffusion (extracellular to periplasm) | H+ [extracellular space] ⇌ H+ [periplasm] | several | - | NP_414776.1 or NP_415449.1 or NP_415895.1 or NP_416719.1 or NP_417096.1 or YP_009518782.1 or YP_026228.1 | -
ICITtex: Citrate transport via diffusion extracellular to periplasm | Isocitrate [extracellular space] ⇌ Isocitrate [periplasm] | several | - | NP_414776.1 or NP_415895.1 or NP_416719.1 or YP_009518782.1 | -
IDONtex: L-idonate transport via diffusion (extracellular to periplasm) | L-Idonate [extracellular space] ⇌ L-Idonate [periplasm] | several | - | NP_414776.1 or NP_415449.1 or NP_415895.1 or NP_416719.1 or YP_009518782.1 | -
ILEtex: L-isoleucine transport via diffusion (extracellular to periplasm) | L-Isoleucine [extracellular space] ⇌ L-Isoleucine [periplasm] | several | - | NP_414776.1 or NP_415449.1 or NP_415895.1 or NP_416719.1 or NP_417096.1 or YP_009518782.1 or YP_026228.1 | -
IMPtex: IMP transport via diffusion (extracellular to periplasm) | IMP [extracellular space] ⇌ IMP [periplasm] | several | - | NP_414776.1 or NP_415449.1 or NP_415895.1 or NP_416719.1 or YP_009518782.1 | -
INDOLEtex: Indole transport via diffusion (extracellular to periplasm) | Indole [extracellular space] ⇌ Indole [periplasm] | several | - | NP_414776.1 or NP_415449.1 or NP_415895.1 or NP_416719.1 or YP_009518782.1 | -
INSTtex: Inositol transport via diffusion (extracellular to periplasm) | Myo-Inositol [extracellular space] ⇌ Myo-Inositol [periplasm] | several | - | NP_414776.1 or NP_415449.1 or NP_415895.1 or NP_416719.1 or YP_009518782.1 | -
ISETACtex: Isethionate transport via diffusion (extracellular to periplasm) | Isethionic acid [extracellular space] ⇌ Isethionic acid [periplasm] | several | - | NP_414776.1 or NP_415449.1 or NP_415895.1 or NP_416719.1 or NP_417096.1 or YP_009518782.1 or YP_026228.1 | -
Ktex: Potassium transport via diffusion (extracellular to periplasm) | Potassium [extracellular space] ⇌ Potassium [periplasm] | several | - | NP_414776.1 or NP_415449.1 or NP_415895.1 or NP_416719.1 or NP_417096.1 or YP_009518782.1 or YP_026228.1 | -
LALADGLUtex: L-alanyl-D-glutamate transport via diffusion (extracellular to periplasm) | L-alanine-D-glutamate [extracellular space] ⇌ L-alanine-D-glutamate [periplasm] | several | - | NP_414776.1 or NP_415449.1 or NP_415895.1 or NP_416719.1 or YP_009518782.1 | -
LALALGLUtex: L-alanyl-L-glutamate transport via diffusion (extracellular to periplasm) | L-alanine-L-glutamate [extracellular space] ⇌ L-alanine-L-glutamate [periplasm] | several | - | NP_414776.1 or NP_415449.1 or NP_415895.1 or NP_416719.1 or YP_009518782.1 | -
LCTStex: Lactose transport via diffusion (extracellular to periplasm) | Lactose [extracellular space] ⇌ Lactose [periplasm] | several | - | NP_414776.1 or NP_415449.1 or NP_415895.1 or NP_416719.1 or YP_009518782.1 | -
LEUtex: L-leucine transport via diffusion (extracellular to periplasm) | L-Leucine [extracellular space] ⇌ L-Leucine [periplasm] | several | - | NP_414776.1 or NP_415449.1 or NP_415895.1 or NP_416719.1 or NP_417096.1 or YP_009518782.1 or YP_026228.1 | -
LIPOtex: Lipoate transport via diffusion (extracellular to periplasm) | Lipoate [extracellular space] ⇌ Lipoate [periplasm] | several | - | NP_414776.1 or NP_415449.1 or NP_415895.1 or NP_416719.1 or YP_009518782.1 | -
LYStex: L-lysine transport via diffusion (extracellular to periplasm) | L-Lysine [extracellular space] ⇌ L-Lysine [periplasm] | several | - | NP_414776.1 or NP_415449.1 or NP_415895.1 or NP_416719.1 or NP_417096.1 or YP_009518782.1 or YP_026228.1 | -
LYXtex: L-Lyxose transport via diffusion (extracellular to periplasm) | L-Lyxose [extracellular space] ⇌ L-Lyxose [periplasm] | several | - | NP_414776.1 or NP_415449.1 or NP_415895.1 or NP_416719.1 or YP_009518782.1 | -
L_LACtex: L-lactate transport via diffusion (extracellular to periplasm) | L-Lactate [extracellular space] ⇌ L-Lactate [periplasm] | several | - | NP_414776.1 or NP_415449.1 or NP_415895.1 or NP_416719.1 or YP_009518782.1 | -
MALDtex: D-Malate transport via diffusion (extracellular to periplasm) | D-Malate [extracellular space] ⇌ D-Malate [periplasm] | several | - | NP_414776.1 or NP_415449.1 or NP_415895.1 or NP_416719.1 or YP_009518782.1 | -
MALtex: Malate transport via diffusion (extracellular to periplasm) | L-Malate [extracellular space] ⇌ L-Malate [periplasm] | several | - | NP_414776.1 or NP_415449.1 or NP_415895.1 or NP_416719.1 or YP_009518782.1 | -
MAN6Ptex: Mannose 6-phosphate transport via diffusion (extracellular to periplasm) | D-Mannose 6-phosphate [extracellular space] ⇌ D-Mannose 6-phosphate [periplasm] | several | - | NP_414776.1 or NP_415449.1 or NP_415895.1 or NP_416719.1 or YP_009518782.1 | -
MANGLYCtex: 2-O-alpha-mannosyl-D-glycerate transport via diffusion (extracellular to periplasm) | 2(alpha-D-Mannosyl)-D-glycerate [extracellular space] ⇌ 2(alpha-D-Mannosyl)-D-glycerate [periplasm] | several | - | NP_414776.1 or NP_415449.1 or NP_415895.1 or NP_416719.1 or YP_009518782.1 | -
MANtex: D-mannose transport via diffusion (extracellular to periplasm) | D-Mannose [extracellular space] ⇌ D-Mannose [periplasm] | several | - | NP_414776.1 or NP_415449.1 or NP_415895.1 or NP_416719.1 or YP_009518782.1 | -
MELIBtex: Melibiose transport via diffusion (extracellular to periplasm) | Melibiose [extracellular space] ⇌ Melibiose [periplasm] | several | - | NP_414776.1 or NP_415449.1 or NP_415895.1 or NP_416719.1 or YP_009518782.1 | -
MEOHtex: Methanol transport via diffusion (extracellular to periplasm) | Methanol [extracellular space] ⇌ Methanol [periplasm] | several | - | NP_414776.1 or NP_415449.1 or NP_415895.1 or NP_416719.1 or NP_417096.1 or YP_009518782.1 or YP_026228.1 (can also be spontaneous) | -
METDtex: D-methionine transport via diffusion (extracellular to periplasm) | D-Methionine [extracellular space] ⇌ D-Methionine [periplasm] | several | - | NP_414776.1 or NP_415449.1 or NP_415895.1 or NP_416719.1 or YP_009518782.1 | -
METSOX2tex: L-methionine R-oxide diffusion (extracellular) | L-methionine-R-sulfoxide [extracellular space] ⇌ L-methionine-R-sulfoxide [periplasm] | several | - | NP_414776.1 or NP_415449.1 or NP_415895.1 or NP_416719.1 or YP_009518782.1 | -
METtex: L-methionine transport via diffusion (extracellular to periplasm) | L-Methionine [extracellular space] ⇌ L-Methionine [periplasm] | several | - | NP_414776.1 or NP_415449.1 or NP_415895.1 or NP_416719.1 or YP_009518782.1 | -
MG2tex: Magnesium (Mg+2) transport via diffusion (extracellular to periplasm) | Magnesium [extracellular space] ⇌ Magnesium [periplasm] | several | - | NP_414776.1 or NP_415449.1 or NP_415895.1 or NP_416719.1 or NP_417096.1 or YP_009518782.1 or YP_026228.1 | -
MMETtex: S-methyl-L-methionine transport via diffusion (extracellular to periplasm) | S-Methyl-L-methionine [extracellular space] ⇌ S-Methyl-L-methionine [periplasm] | several | - | NP_414776.1 or NP_415449.1 or NP_415895.1 or NP_416719.1 or YP_009518782.1 | -
MNLtex: Mannitol transport via diffusion (extracellular to periplasm) | D-Mannitol [extracellular space] ⇌ D-Mannitol [periplasm] | several | - | NP_414776.1 or NP_415449.1 or NP_415895.1 or NP_416719.1 or YP_009518782.1 | -
MNtex: Manganese (Mn+2) transport via diffusion (extracellular to periplasm) | Manganese [extracellular space] ⇌ Manganese [periplasm] | several | - | NP_414776.1 or NP_415449.1 or NP_415895.1 or NP_416719.1 or NP_417096.1 or YP_009518782.1 or YP_026228.1 | -
MOBDtex: Molybdate transport via diffusion (extracellular to periplasm) | Molybdate [extracellular space] ⇌ Molybdate [periplasm] | several | - | NP_414776.1 or NP_415449.1 or NP_415895.1 or NP_416719.1 or NP_417096.1 or YP_009518782.1 or YP_026228.1 | -
MSO3tex: Methanesulfonate transport via diffusion (extracellular to periplasm) | Methanesulfonate [extracellular space] ⇌ Methanesulfonate [periplasm] | several | - | NP_414776.1 or NP_415449.1 or NP_415895.1 or NP_416719.1 or NP_417096.1 or YP_009518782.1 or YP_026228.1 | -
N2Otex: Nitrious oxide transport via diffusion (extracellular to periplasm) | Nitrous oxide [extracellular space] ⇌ Nitrous oxide [periplasm] | several | - | NP_414776.1 or NP_415449.1 or NP_415895.1 or NP_416719.1 or YP_009518782.1 | -
NACtex: Nicotinic acid transport via diffusion (extracellular to periplasm) | Nicotinate [extracellular space] ⇌ Nicotinate [periplasm] | several | - | NP_414776.1 or NP_415449.1 or NP_415895.1 or NP_416719.1 or YP_009518782.1 | -
NAtex: Sodium transport via diffusion (extracellular to periplasm) | Sodium [extracellular space] ⇌ Sodium [periplasm] | several | - | NP_414776.1 or NP_415449.1 or NP_415895.1 or NP_416719.1 or NP_417096.1 or YP_009518782.1 or YP_026228.1 | -
NH4tex: Ammonia transport via diffusion (extracellular to periplasm) | Ammonium [extracellular space] ⇌ Ammonium [periplasm] | several | - | NP_414776.1 or NP_415449.1 or NP_415895.1 or NP_416719.1 or NP_417096.1 or YP_009518782.1 or YP_026228.1 (can also be spontaneous) | -
NI2tex: Nickel transport via diffusion (extracellular to periplasm) | Nickel [extracellular space] ⇌ Nickel [periplasm] | several | - | NP_414776.1 or NP_415449.1 or NP_415895.1 or NP_416719.1 or NP_417096.1 or YP_009518782.1 or YP_026228.1 | -
NMNtex: NMN transport via diffusion (extracellular to periplasm) | NMN [extracellular space] ⇌ NMN [periplasm] | several | - | NP_414776.1 or NP_415449.1 or NP_415895.1 or NP_416719.1 or YP_009518782.1 | -
NO2tex: Nitrite transport via diffusion (extracellular to periplasm) | Nitrite [extracellular space] ⇌ Nitrite [periplasm] | several | - | NP_414776.1 or NP_415449.1 or NP_415895.1 or NP_416719.1 or NP_417096.1 or YP_009518782.1 or YP_026228.1 | -
NO3tex: Nitrate transport via diffusion (extracellular to periplasm) | Nitrate [extracellular space] ⇌ Nitrate [periplasm] | several | - | NP_414776.1 or NP_415449.1 or NP_415895.1 or NP_416719.1 or NP_417096.1 or YP_009518782.1 or YP_026228.1 | -
NOtex: Nitric oxide transport via diffusion (extracellular to periplasm) | Nitric oxide [extracellular space] ⇌ Nitric oxide [periplasm] | several | - | NP_414776.1 or NP_415449.1 or NP_415895.1 or NP_416719.1 or YP_009518782.1 | -
O2Stex: Superoxide anion transport via diffusion (extracellular to periplasm) | Superoxide anion [extracellular space] ⇌ Superoxide anion [periplasm] | several | - | NP_414776.1 or NP_415449.1 or NP_415895.1 or NP_416719.1 or YP_009518782.1 | -
O2tex: Oxygen transport via diffusion (extracellular to periplasm) | O2 [extracellular space] ⇌ O2 [periplasm] | several | - | NP_414776.1 or NP_415449.1 or NP_415895.1 or NP_416719.1 or YP_009518782.1 (can also be spontaneous) | -
OAAtex: Oxaloacetate transport via diffusion extracellular to periplasm | Oxaloacetate [extracellular space] ⇌ Oxaloacetate [periplasm] | several | 5.3.2.2 | NP_414776.1 or NP_415895.1 or NP_416719.1 or YP_009518782.1 | -
OCTAtex: Octanoate transport via diffusion (extracellular to periplasm) | Octanoate (n-C8:0) [extracellular space] ⇌ Octanoate (n-C8:0) [periplasm] | several | - | NP_414776.1 or NP_415449.1 or NP_415895.1 or NP_416719.1 or YP_009518782.1 | -
ORNtex: Ornithine transport via diffusion (extracellular to periplasm) | Ornithine [extracellular space] ⇌ Ornithine [periplasm] | several | - | NP_414776.1 or NP_415449.1 or NP_415895.1 or NP_416719.1 or YP_009518782.1 | -
OROTtex: Orotate transport via diffusion (extracellular to periplasm) | Orotate [extracellular space] ⇌ Orotate [periplasm] | several | - | NP_414776.1 or NP_415449.1 or NP_415895.1 or NP_416719.1 or YP_009518782.1 | -
PACALDtex: Phenethylacetaldehyde transport via diffusion (extracellular to periplasm) | Phenylacetaldehyde [extracellular space] ⇌ Phenylacetaldehyde [periplasm] | several | - | NP_414776.1 or NP_415449.1 or NP_415895.1 or NP_416719.1 or YP_009518782.1 | -
PEAMNtex: Phenethylamine transport via diffusion (extracellular to periplasm) | Phenethylamine [extracellular space] ⇌ Phenethylamine [periplasm] | several | - | NP_414776.1 or NP_415449.1 or NP_415895.1 or NP_416719.1 or YP_009518782.1 | -
PHEtex: L-phenylalanine transport via diffusion (extracellular to periplasm) | L-Phenylalanine [extracellular space] ⇌ L-Phenylalanine [periplasm] | several | - | NP_414776.1 or NP_415449.1 or NP_415895.1 or NP_416719.1 or YP_009518782.1 | -
PItex: Phosphate transport via diffusion (extracellular to periplasm) | Phosphate [extracellular space] ⇌ Phosphate [periplasm] | several | - | NP_414776.1 or NP_415449.1 or NP_415895.1 or NP_416719.1 or NP_417096.1 or YP_009518782.1 or YP_026228.1 | -
PNTOtex: Pantothenate transport via diffusion (extracellular to periplasm) | (R)-Pantothenate [extracellular space] ⇌ (R)-Pantothenate [periplasm] | several | - | NP_414776.1 or NP_415449.1 or NP_415895.1 or NP_416719.1 or YP_009518782.1 | -
PPALtex: Propanal transport via diffusion (extracellular to periplasm) | Propanal [extracellular space] ⇌ Propanal [periplasm] | several | - | NP_414776.1 or NP_415449.1 or NP_415895.1 or NP_416719.1 or YP_009518782.1 | -
PPAtex: Propionate transport via diffusion | Propionate (n-C3:0) [extracellular space] ⇌ Propionate (n-C3:0) [periplasm] | several | - | NP_414776.1 or NP_415449.1 or NP_415895.1 or NP_416719.1 or NP_417096.1 or YP_009518782.1 or YP_026228.1 | -
PPPNtex: 3-phenylpropionate transport via diffusion (extracellular to periplasm) | Phenylpropanoate [extracellular space] ⇌ Phenylpropanoate [periplasm] | several | - | NP_414776.1 or NP_415449.1 or NP_415895.1 or NP_416719.1 or YP_009518782.1 | -
PPTtex: Phosphonate transport via diffusion (extracellular to periplasm) | Phosphonate [extracellular space] ⇌ Phosphonate [periplasm] | several | - | NP_414776.1 or NP_415449.1 or NP_415895.1 or NP_416719.1 or YP_009518782.1 | -
PROGLYtex: L-Prolinylglycine transport via diffusion (extracellular to periplasm) | L-Prolinylglycine [extracellular space] ⇌ L-Prolinylglycine [periplasm] | several | - | NP_414776.1 or NP_415449.1 or NP_415895.1 or NP_416719.1 or YP_009518782.1 | -
PROtex: L-proline transport via diffusion (extracellular to periplasm) | L-Proline [extracellular space] ⇌ L-Proline [periplasm] | several | - | NP_414776.1 or NP_415449.1 or NP_415895.1 or NP_416719.1 or YP_009518782.1 | -
PSCLYStex: Psicoselysine transporter via diffusion (extracellular) | Psicoselysine [extracellular space] ⇌ Psicoselysine [periplasm] | several | - | NP_414776.1 or NP_415449.1 or NP_415895.1 or NP_416719.1 or YP_009518782.1 | -
PSERtex: Phospho-L-serine transport via diffusion (extracellular to periplasm) | O-Phospho-L-serine [extracellular space] ⇌ O-Phospho-L-serine [periplasm] | several | - | NP_414776.1 or NP_415449.1 or NP_415895.1 or NP_416719.1 or YP_009518782.1 | -
PSURItex: Pseudouridine transport via diffusion (extracellular to periplasm) | Pseudouridine [extracellular space] ⇌ Pseudouridine [periplasm] | several | - | NP_414776.1 or NP_415449.1 or NP_415895.1 or NP_416719.1 | -
PTRCtex: Putrescine transport via diffusion (extracellular to periplasm) | Putrescine [extracellular space] ⇌ Putrescine [periplasm] | several | - | NP_414776.1 or NP_415449.1 or NP_415895.1 or NP_416719.1 or YP_009518782.1 | -
PYDAMtex: Pyridoxamine transport via diffusion (extracellular) | Pyridoxamine [extracellular space] ⇌ Pyridoxamine [periplasm] | several | - | NP_414776.1 or NP_415449.1 or NP_415895.1 or NP_416719.1 or YP_009518782.1 | -
PYDXNtex: Pyridoxine transport via diffusion (extracellular) | Pyridoxine [extracellular space] ⇌ Pyridoxine [periplasm] | several | - | NP_414776.1 or NP_415449.1 or NP_415895.1 or NP_416719.1 or YP_009518782.1 | -
PYDXtex: Pyridoxal transport via diffusion (extracellular) | Pyridoxal [extracellular space] ⇌ Pyridoxal [periplasm] | several | - | NP_414776.1 or NP_415449.1 or NP_415895.1 or NP_416719.1 or YP_009518782.1 | -
PYRtex: Pyruvate transport via diffusion (extracellular to periplasm) | Pyruvate [extracellular space] ⇌ Pyruvate [periplasm] | several | - | NP_414776.1 or NP_415449.1 or NP_415895.1 or NP_416719.1 or NP_417096.1 or YP_009518782.1 or YP_026228.1 | -
QUIN2tex: Quinate transport via diffusion (extracellular to periplasm) | Quinate [extracellular space] ⇌ Quinate [periplasm] | several | - | NP_414776.1 or NP_415449.1 or NP_415895.1 or NP_416719.1 or YP_009518782.1 | -
R5Ptex: Ribose 5-phosphate transport via diffusion (extracellular to periplasm) | Alpha-D-Ribose 5-phosphate [extracellular space] ⇌ Alpha-D-Ribose 5-phosphate [periplasm] | several | - | NP_414776.1 or NP_415449.1 or NP_415895.1 or NP_416719.1 or YP_009518782.1 | -
RAFFtex: Raffinose transport transport via diffusion extracellular to periplasm | Raffinose [extracellular space] ⇌ Raffinose [periplasm] | several | - | NP_414776.1 or NP_415449.1 or NP_415895.1 or NP_416719.1 | -
RIBtex: Ribose transport via diffusion (extracellular to periplasm) | D-Ribose [extracellular space] ⇌ D-Ribose [periplasm] | several | - | NP_414776.1 or NP_415449.1 or NP_415895.1 or NP_416719.1 or YP_009518782.1 | -
RMNtex: L-rhamnose transport via diffusion (extracellular to periplasm) | L-Rhamnose [extracellular space] ⇌ L-Rhamnose [periplasm] | several | - | NP_414776.1 or NP_415449.1 or NP_415895.1 or NP_416719.1 or YP_009518782.1 | -
SBTtex: D-sorbitol transport via diffusion (extracellular to periplasm) | D-Sorbitol [extracellular space] ⇌ D-Sorbitol [periplasm] | several | - | NP_414776.1 or NP_415449.1 or NP_415895.1 or NP_416719.1 or YP_009518782.1 | -
SELtex: Selenate transport via diffusion (extracellular to periplasm) | Selenate [extracellular space] ⇌ Selenate [periplasm] | several | - | NP_414776.1 or NP_415449.1 or NP_415895.1 or NP_416719.1 or YP_009518782.1 | -
SERtex: L-serine transport via diffusion (extracellular to periplasm) | L-Serine [extracellular space] ⇌ L-Serine [periplasm] | several | - | NP_414776.1 or NP_415449.1 or NP_415895.1 or NP_416719.1 or YP_009518782.1 | -
SKMtex: Shikimate transport via diffusion (extracellular to periplasm) | Shikimate [extracellular space] ⇌ Shikimate [periplasm] | several | - | NP_414776.1 or NP_415449.1 or NP_415895.1 or NP_416719.1 or YP_009518782.1 | -
SLNTtex: Selenite transport via diffusion (extracellular to periplasm) | Selenite [extracellular space] ⇌ Selenite [periplasm] | several | - | NP_414776.1 or NP_415449.1 or NP_415895.1 or NP_416719.1 or YP_009518782.1 | -
SO3tex: Sulfite transport via diffusion (extracellular to periplasm) | Sulfite [extracellular space] ⇌ Sulfite [periplasm] | several | - | NP_414776.1 or NP_415449.1 or NP_415895.1 or NP_416719.1 or NP_417096.1 or YP_009518782.1 or YP_026228.1 | -
SO4tex: Sulfate transport via diffusion (extracellular to periplasm) | Sulfate [extracellular space] ⇌ Sulfate [periplasm] | several | - | NP_414776.1 or NP_415449.1 or NP_415895.1 or NP_416719.1 or NP_417096.1 or YP_009518782.1 or YP_026228.1 | -
SPMDtex: Spermidine transport via diffusion (extracellular to periplasm) | Spermidine [extracellular space] ⇌ Spermidine [periplasm] | several | - | NP_414776.1 or NP_415449.1 or NP_415895.1 or NP_416719.1 or YP_009518782.1 | -
SUCCtex: Succinate transport via diffusion (extracellular to periplasm) | Succinate [extracellular space] ⇌ Succinate [periplasm] | several | - | NP_414776.1 or NP_415449.1 or NP_415895.1 or NP_416719.1 or YP_009518782.1 | -
SUCRtex: Sucrose transport transport via diffusion (extracellular to periplasm) | Sucrose [extracellular space] ⇌ Sucrose [periplasm] | several | - | NP_414776.1 or NP_415449.1 or NP_415895.1 or NP_416719.1 or YP_009518782.1 | -
SULFACtex: Sulfoaceate transport via diffusion (extracellular to periplasm) | Sulfoacetate [extracellular space] ⇌ Sulfoacetate [periplasm] | several | - | NP_414776.1 or NP_415449.1 or NP_415895.1 or NP_416719.1 or NP_417096.1 or YP_009518782.1 or YP_026228.1 | -
TAGtex: D Tagatose transport via diffusion extracellular to periplasm | D-Tagatose [extracellular space] ⇌ D-Tagatose [periplasm] | several | - | NP_414776.1 or NP_415895.1 or NP_416719.1 or YP_009518782.1 | -
TARTRDtex: D-tartrate transport via diffusion (extracellular to periplasm) | D-tartrate [extracellular space] ⇌ D-tartrate [periplasm] | several | - | NP_414776.1 or NP_415449.1 or NP_415895.1 or NP_416719.1 or YP_009518782.1 | -
TARTRtex: Tartrate transport via diffusion (extracellular to periplasm) | L-tartrate [extracellular space] ⇌ L-tartrate [periplasm] | several | - | NP_414776.1 or NP_415449.1 or NP_415895.1 or NP_416719.1 or YP_009518782.1 | -
TAURtex: Taurine transport via diffusion (extracellular to periplasm) | Taurine [extracellular space] ⇌ Taurine [periplasm] | several | - | NP_414776.1 or NP_415449.1 or NP_415895.1 or NP_416719.1 or NP_417096.1 or YP_009518782.1 or YP_026228.1 | -
TCYNTtex: Thiocyanate transport via diffusion (extracellular to periplasm) | Thiocyanate [extracellular space] ⇌ Thiocyanate [periplasm] | several | - | NP_414776.1 or NP_415449.1 or NP_415895.1 or NP_416719.1 or YP_009518782.1 | -
TETtex: Tetrathionate transport via diffusion extracellular to periplasm | Tetrathionate [extracellular space] ⇌ Tetrathionate [periplasm] | several | - | NP_414776.1 or NP_415895.1 or NP_416719.1 or YP_009518782.1 | -
THMDtex: Thymidine transport via diffusion (extracellular to periplasm) | Thymidine [extracellular space] ⇌ Thymidine [periplasm] | several | - | NP_414776.1 or NP_415449.1 or NP_415895.1 or NP_416719.1 or YP_009518782.1 | -
THMtex: Thiamine transport via diffusion (extracellular to periplasm) | Thiamin [extracellular space] ⇌ Thiamin [periplasm] | several | - | NP_414776.1 or NP_415449.1 or NP_415895.1 or NP_416719.1 or YP_009518782.1 | -
THRPtex: Phospho-L-threonine transport via diffusion (extracellular to periplasm) | L-Threonine O-3-phosphate [extracellular space] ⇌ L-Threonine O-3-phosphate [periplasm] | several | - | NP_414776.1 or NP_415449.1 or NP_415895.1 or NP_416719.1 or YP_009518782.1 | -
THRtex: L-threonine transport via diffusion (extracellular to periplasm) | L-Threonine [extracellular space] ⇌ L-Threonine [periplasm] | several | - | NP_414776.1 or NP_415449.1 or NP_415895.1 or NP_416719.1 or YP_009518782.1 | -
THYMtex: Thymine transport via diffusion (extracellular to periplasm) | Thymine [extracellular space] ⇌ Thymine [periplasm] | several | - | NP_414776.1 or NP_415449.1 or NP_415895.1 or NP_416719.1 or YP_009518782.1 | -
TMAOtex: Trimethylamine N-oxide transport via diffusion (extracellular to periplasm) | Trimethylamine N-oxide [extracellular space] ⇌ Trimethylamine N-oxide [periplasm] | several | - | NP_414776.1 or NP_415449.1 or NP_415895.1 or NP_416719.1 or YP_009518782.1 | -
TMAtex: Trimethylamine transport via diffusion (extracellular to periplasm) | Trimethylamine [extracellular space] ⇌ Trimethylamine [periplasm] | several | - | NP_414776.1 or NP_415449.1 or NP_415895.1 or NP_416719.1 or YP_009518782.1 | -
TREtex: Trehalose transport via diffusion (extracellular to periplasm) | Trehalose [extracellular space] ⇌ Trehalose [periplasm] | several | - | NP_414776.1 or NP_415449.1 or NP_415895.1 or NP_416719.1 or YP_009518782.1 | -
TRPtex: L-tryptophan transport via diffusion (extracellular to periplasm) | L-Tryptophan [extracellular space] ⇌ L-Tryptophan [periplasm] | several | - | NP_414776.1 or NP_415449.1 or NP_415895.1 or NP_416719.1 or YP_009518782.1 | -
TSULtex: Thiosulfate transport via diffusion (extracellular to periplasm) | Thiosulfate [extracellular space] ⇌ Thiosulfate [periplasm] | several | - | NP_414776.1 or NP_415449.1 or NP_415895.1 or NP_416719.1 or NP_417096.1 or YP_009518782.1 or YP_026228.1 | -
TTRCYCtex: Tetracycline transport via diffusion (extracellular to periplasm) | Tetracycline [extracellular space] ⇌ Tetracycline [periplasm] | several | - | NP_414776.1 or NP_415449.1 or NP_415895.1 or NP_416719.1 or YP_009518782.1 | -
TYMtex: Tyramine transport via diffusion (extracellular to periplasm) | Tyramine [extracellular space] ⇌ Tyramine [periplasm] | several | - | NP_414776.1 or NP_415449.1 or NP_415895.1 or NP_416719.1 or YP_009518782.1 | -
TYRPtex: Phopho-L-tyrosine transport via diffusion (extracellular to periplasm) | Phosphotyrosine [extracellular space] ⇌ Phosphotyrosine [periplasm] | several | - | NP_414776.1 or NP_415449.1 or NP_415895.1 or NP_416719.1 or YP_009518782.1 | -
TYRtex: L-tyrosine transport via diffusion (extracellular to periplasm) | L-Tyrosine [extracellular space] ⇌ L-Tyrosine [periplasm] | several | - | NP_414776.1 or NP_415449.1 or NP_415895.1 or NP_416719.1 or YP_009518782.1 | -
UACGAMtex: UDP-N-acetyl-D-glucosamine transport via diffusion (extracellular to periplasm) | UDP-N-acetyl-D-glucosamine [extracellular space] ⇌ UDP-N-acetyl-D-glucosamine [periplasm] | several | - | NP_414776.1 or NP_415449.1 or NP_415895.1 or NP_416719.1 or YP_009518782.1 | -
UDPACGALtex: UDP-N-acetyl-D-galactosamine transport via diffusion (extracellular to periplasm) | UDP-N-acetyl-D-galactosamine [extracellular space] ⇌ UDP-N-acetyl-D-galactosamine [periplasm] | several | - | NP_414776.1 or NP_415449.1 or NP_415895.1 or NP_416719.1 or YP_009518782.1 | -
UDPGALtex: UDPgalactose transport via diffusion (extracellular to periplasm) | UDPgalactose [extracellular space] ⇌ UDPgalactose [periplasm] | several | - | NP_414776.1 or NP_415449.1 or NP_415895.1 or NP_416719.1 or YP_009518782.1 | -
UDPGLCURtex: UDP-D-glucuronate transport via diffusion (extracellular to periplasm) | UDP-D-glucuronate [extracellular space] ⇌ UDP-D-glucuronate [periplasm] | several | - | NP_414776.1 or NP_415449.1 or NP_415895.1 or NP_416719.1 or YP_009518782.1 | -
UDPGtex: UDPglucose transport via diffusion (extracellular to periplasm) | UDPglucose [extracellular space] ⇌ UDPglucose [periplasm] | several | - | NP_414776.1 or NP_415449.1 or NP_415895.1 or NP_416719.1 or YP_009518782.1 | -
UMPtex: UMP transport via diffusion (extracellular to periplasm) | UMP [extracellular space] ⇌ UMP [periplasm] | several | - | NP_414776.1 or NP_415449.1 or NP_415895.1 or NP_416719.1 or YP_009518782.1 | -
URATEtex: Uric acid transport | Urate [extracellular space] ⇌ Urate [periplasm] | several | - | NP_414776.1 or NP_415449.1 or NP_415895.1 or NP_416719.1 | -
URAtex: Uracil transport via diffusion (extracellular to periplasm) | Uracil [extracellular space] ⇌ Uracil [periplasm] | several | - | NP_414776.1 or NP_415449.1 or NP_415895.1 or NP_416719.1 or YP_009518782.1 | -
UREAtex: Urea transport via diffusion (extracellular to periplasm) | Urea [extracellular space] ⇌ Urea [periplasm] | several | - | NP_414776.1 or NP_415449.1 or NP_415895.1 or NP_416719.1 or YP_009518782.1 | -
VALtex: L-valine transport via diffusion (extracellular to periplasm) | L-Valine [extracellular space] ⇌ L-Valine [periplasm] | several | - | NP_414776.1 or NP_415449.1 or NP_415895.1 or NP_416719.1 or NP_417096.1 or YP_009518782.1 or YP_026228.1 | -
XANtex: Xanthine transport via diffusion (extracellular to periplasm) | Xanthine [extracellular space] ⇌ Xanthine [periplasm] | several | - | NP_414776.1 or NP_415449.1 or NP_415895.1 or NP_416719.1 or YP_009518782.1 | -
XMPtex: XMP transport via diffusion (extracellular to periplasm) | Xanthosine 5'-phosphate [extracellular space] ⇌ Xanthosine 5'-phosphate [periplasm] | several | - | NP_414776.1 or NP_415449.1 or NP_415895.1 or NP_416719.1 or YP_009518782.1 | -
XTSNtex: Xanthosine transport via diffusion (extracellular to periplasm) | Xanthosine [extracellular space] ⇌ Xanthosine [periplasm] | several | - | NP_414776.1 or NP_415449.1 or NP_415895.1 or NP_416719.1 or YP_009518782.1 | -
XYLUtex: L-xylulose transport via diffusion (extracellular to periplasm) | L-Xylulose [extracellular space] ⇌ L-Xylulose [periplasm] | several | - | NP_414776.1 or NP_415449.1 or NP_415895.1 or NP_416719.1 or YP_009518782.1 | -
XYLtex: D-xylose transport via diffusion (extracellular to periplasm) | D-Xylose [extracellular space] ⇌ D-Xylose [periplasm] | several | - | NP_414776.1 or NP_415449.1 or NP_415895.1 or NP_416719.1 or YP_009518782.1 | -
Zn2tex: Zinc (Zn+2) transport via diffusion (extracellular to periplasm) | Zinc [extracellular space] ⇌ Zinc [periplasm] | several | - | NP_414776.1 or NP_415449.1 or NP_415895.1 or NP_416719.1 or NP_417096.1 or YP_009518782.1 or YP_026228.1 | -